Methylglyoxal Metabolism in an organism or community that the file does not name
Subsystem of iHsaEC21_clean (MSBIDynamics/HMPV-Host-VBOF), a genome-scale metabolic model of an organism or community that the file does not name. It holds 3 reactions and 4 genes.
The model file names no subsystems; reactions are grouped by the subsystem or pathway that their identifiers have in BiGG, VMH, KEGG or MetaCyc, so a group may be only a fragment of its pathway.

1. lactoylglutathione lyase (LGTHL), EC 4.4.1.5
   (R)-S-Lactoylglutathione => methylglyoxal + Reduced glutathione  (CCO-CYTOSOL)
   Genes: GLO1
   Rhea 19071, 19072; KEGG R02530; MetaNetX MNXR100355

2. aldose reductase (methylglyoxal) (ALR2), EC 1.1.1.-
   H+ + methylglyoxal + NADPH => NADP+ + hydroxyacetone  (CCO-CYTOSOL)
   Genes: AKR1A1 or AKR1A1 or AKR7A2 or AKR1B1
   Rhea 27986, 27988; KEGG R02528; MetaNetX MNXR95788

3. D-Lactaldehyde:NAD+ 1-oxidoreductase (LALDO2x), EC 1.1.1.78, 1.1.1.79
   H+ + NADH + methylglyoxal => D-Lactaldehyde + NAD+  (CCO-CYTOSOL)
   Genes: AKR7A2